iECIAI1_1343 (SBRG/bigg_models_data): Transport, Inner Membrane (part 1 of 2)
Organism: an organism or community that the file does not name
333 reactions and 245 genes.
The model file names no subsystems; reactions are grouped by the subsystem or pathway that their identifiers have in BiGG, VMH, KEGG or MetaCyc, so a group may be only a fragment of its pathway.

- 1,2-Diacyl-sn-glycerol (didodecanoyl, n-C12:0) [periplasm] → 1,2-Diacyl-sn-glycerol (didodecanoyl, n-C12:0) [cytosol]. 1,2 diacylglycerol transport via flipping (periplasm to cytoplasm, n-C12:0), no gene assigned.
- 1,2-Diacyl-sn-glycerol (ditetradecanoyl, n-C14:0) [periplasm] → 1,2-Diacyl-sn-glycerol (ditetradecanoyl, n-C14:0) [cytosol]. 1,2 diacylglycerol transport via flipping (periplasm to cytoplasm, n-C14:0), no gene assigned.
- 1,2-Diacyl-sn-glycerol (ditetradec-7-enoyl, n-C14:1) [periplasm] → 1,2-Diacyl-sn-glycerol (ditetradec-7-enoyl, n-C14:1) [cytosol]. 1,2 diacylglycerol transport via flipping (periplasm to cytoplasm, n-C14:1), no gene assigned.
- 1,2-Diacyl-sn-glycerol (dihexadecanoyl, n-C16:0) [periplasm] → 1,2-Diacyl-sn-glycerol (dihexadecanoyl, n-C16:0) [cytosol]. 1,2 diacylglycerol transport via flipping (periplasm to cytoplasm, n-C16:0), no gene assigned.
- 1,2-Diacyl-sn-glycerol (dihexadec-9-enoyl, n-C16:1) [periplasm] → 1,2-Diacyl-sn-glycerol (dihexadec-9-enoyl, n-C16:1) [cytosol]. 1,2 diacylglycerol transport via flipping (periplasm to cytoplasm, n-C16:1), no gene assigned.
- 1,2-Diacyl-sn-glycerol (dioctadecanoyl, n-C18:0) [periplasm] → 1,2-Diacyl-sn-glycerol (dioctadecanoyl, n-C18:0) [cytosol]. 1,2 diacylglycerol transport via flipping (periplasm to cytoplasm, n-C18:0), no gene assigned.
- 1,2-Diacyl-sn-glycerol (dioctadec-11-enoyl, n-C18:1) [periplasm] → 1,2-Diacyl-sn-glycerol (dioctadec-11-enoyl, n-C18:1) [cytosol]. 1,2 diacylglycerol transport via flipping (periplasm to cytoplasm, n-C18:1), no gene assigned.
- (R)-Propane-1,2-diol [periplasm] ⇌ (R)-Propane-1,2-diol [cytosol]. (R)-Propane-1,2-diol facilitated transport (periplasm), no gene assigned.
- (S)-Propane-1,2-diol [periplasm] ⇌ (S)-Propane-1,2-diol [cytosol]. (S)-Propane-1,2-diol facilitated transport (periplasm), no gene assigned.
- 1,4-alpha-D-glucan [periplasm] + H2O [cytosol] + ATP C10H12N5O13P3 [cytosol] → Phosphate [cytosol] + ADP C10H12N5O10P2 [cytosol] + 1,4-alpha-D-glucan [cytosol] + H+ [cytosol]. 1,4-alpha-D-glucan transport via ABC system (periplasm), encoded by ECIAI1_4262 and ECIAI1_4261 and ECIAI1_4260 and ECIAI1_4264.
- H+ [periplasm] + 2,3-diaminopropionate [periplasm] → H+ [cytosol] + 2,3-diaminopropionate [cytosol]. 2,3-diaminopropionate transport in via proton symport, no gene assigned.
- 2-dodecanoyl-sn-glycerol 3-phosphate [periplasm] → 2-dodecanoyl-sn-glycerol 3-phosphate [cytosol]. 2-Acyl-sn-glycero-3-phosphatidate (n-C12:0) transporter via facilitated diffusion (periplasm), encoded by ECIAI1_2944.
- 2-tetradecanoyl-sn-glycerol 3-phosphate [periplasm] → 2-tetradecanoyl-sn-glycerol 3-phosphate [cytosol]. 2-Acyl-sn-glycero-3-phosphatidate (n-C14:0) transporter via facilitated diffusion (periplasm), encoded by ECIAI1_2944.
- 2-tetradec-7-enoyl-sn-glycerol 3-phosphate [periplasm] → 2-tetradec-7-enoyl-sn-glycerol 3-phosphate [cytosol]. 2-Acyl-sn-glycero-3-phosphatidate (n-C14:1) transporter via facilitated diffusion (periplasm), encoded by ECIAI1_2944.
- 2-hexadecanoyl-sn-glycerol 3-phosphate [periplasm] → 2-hexadecanoyl-sn-glycerol 3-phosphate [cytosol]. 2-Acyl-sn-glycero-3-phosphatidate (n-C16:0) transporter via facilitated diffusion (periplasm), encoded by ECIAI1_2944.
- 2-hexadec-9-enoyl-sn-glycerol 3-phosphate [periplasm] → 2-hexadec-9-enoyl-sn-glycerol 3-phosphate [cytosol]. 2-Acyl-sn-glycero-3-phosphatidate (n-C16:1) transporter via facilitated diffusion (periplasm), encoded by ECIAI1_2944.
- 2-octadecanoyl-sn-glycerol 3-phosphate [periplasm] → 2-octadecanoyl-sn-glycerol 3-phosphate [cytosol]. 2-Acyl-sn-glycero-3-phosphatidate (n-C18:0) transporter via facilitated diffusion (periplasm), encoded by ECIAI1_2944.
- 2-octadec-11-enoyl-sn-glycerol 3-phosphate [periplasm] → 2-octadec-11-enoyl-sn-glycerol 3-phosphate [cytosol]. 2-Acyl-sn-glycero-3-phosphatidate (n-C18:1) transporter via facilitated diffusion (periplasm), encoded by ECIAI1_2944.
- 2-Acyl-sn-glycero-3-phosphoethanolamine (n-C12:0) [periplasm] → 2-Acyl-sn-glycero-3-phosphoethanolamine (n-C12:0) [cytosol]. 2-Acyl-sn-glycero-3-phosphoethanolamine (n-C12:0) transporter via facilitated diffusion (periplasm), encoded by ECIAI1_2944.
- 2-Acyl-sn-glycero-3-phosphoethanolamine (n-C14:0) [periplasm] → 2-Acyl-sn-glycero-3-phosphoethanolamine (n-C14:0) [cytosol]. 2-Acyl-sn-glycero-3-phosphoethanolamine (n-C14:0) transporter via facilitated diffusion (periplasm), encoded by ECIAI1_2944.
- 2-Acyl-sn-glycero-3-phosphoethanolamine (n-C14:1) [periplasm] → 2-Acyl-sn-glycero-3-phosphoethanolamine (n-C14:1) [cytosol]. 2-Acyl-sn-glycero-3-phosphoethanolamine (n-C14:1) transporter via facilitated diffusion (periplasm), encoded by ECIAI1_2944.
- 2-Acyl-sn-glycero-3-phosphoethanolamine (n-C16:0) [periplasm] → 2-Acyl-sn-glycero-3-phosphoethanolamine (n-C16:0) [cytosol]. 2-Acyl-sn-glycero-3-phosphoethanolamine (n-C16:0) transporter via facilitated diffusion (periplasm), encoded by ECIAI1_2944.
- 2-Acyl-sn-glycero-3-phosphoethanolamine (n-C16:1) [periplasm] → 2-Acyl-sn-glycero-3-phosphoethanolamine (n-C16:1) [cytosol]. 2-Acyl-sn-glycero-3-phosphoethanolamine (n-C16:1) transporter via facilitated diffusion (periplasm), encoded by ECIAI1_2944.
- 2-Acyl-sn-glycero-3-phosphoethanolamine (n-C18:0) [periplasm] → 2-Acyl-sn-glycero-3-phosphoethanolamine (n-C18:0) [cytosol]. 2-Acyl-sn-glycero-3-phosphoethanolamine (n-C18:0) transporter via facilitated diffusion (periplasm), encoded by ECIAI1_2944.
- 2-Acyl-sn-glycero-3-phosphoethanolamine (n-C18:1) [periplasm] → 2-Acyl-sn-glycero-3-phosphoethanolamine (n-C18:1) [cytosol]. 2-Acyl-sn-glycero-3-phosphoethanolamine (n-C18:1) transporter via facilitated diffusion (periplasm), encoded by ECIAI1_2944.
- 2-Acyl-sn-glycero-3-phosphoglycerol (n-C12:0) [periplasm] → 2-Acyl-sn-glycero-3-phosphoglycerol (n-C12:0) [cytosol]. 2-Acyl-sn-glycero-3-phosphoglycerol (n-C12:0) transporter via facilitated diffusion (periplasm), encoded by ECIAI1_2944.
- 2-Acyl-sn-glycero-3-phosphoglycerol (n-C14:0) [periplasm] → 2-Acyl-sn-glycero-3-phosphoglycerol (n-C14:0) [cytosol]. 2-Acyl-sn-glycero-3-phosphoglycerol (n-C14:0) transporter via facilitated diffusion (periplasm), encoded by ECIAI1_2944.
- 2-Acyl-sn-glycero-3-phosphoglycerol (n-C14:1) [periplasm] → 2-Acyl-sn-glycero-3-phosphoglycerol (n-C14:1) [cytosol]. 2-Acyl-sn-glycero-3-phosphoglycerol (n-C14:1) transporter via facilitated diffusion (periplasm), encoded by ECIAI1_2944.
- 2-Acyl-sn-glycero-3-phosphoglycerol (n-C16:0) [periplasm] → 2-Acyl-sn-glycero-3-phosphoglycerol (n-C16:0) [cytosol]. 2-Acyl-sn-glycero-3-phosphoglycerol (n-C16:0) transporter via facilitated diffusion (periplasm), encoded by ECIAI1_2944.
- 2-Acyl-sn-glycero-3-phosphoglycerol (n-C16:1) [periplasm] → 2-Acyl-sn-glycero-3-phosphoglycerol (n-C16:1) [cytosol]. 2-Acyl-sn-glycero-3-phosphoglycerol (n-C16:1) transporter via facilitated diffusion (periplasm), encoded by ECIAI1_2944.
- 2-Acyl-sn-glycero-3-phosphoglycerol (n-C18:0) [periplasm] → 2-Acyl-sn-glycero-3-phosphoglycerol (n-C18:0) [cytosol]. 2-Acyl-sn-glycero-3-phosphoglycerol (n-C18:0) transporter via facilitated diffusion (periplasm), encoded by ECIAI1_2944.
- 2-Acyl-sn-glycero-3-phosphoglycerol (n-C18:1) [periplasm] → 2-Acyl-sn-glycero-3-phosphoglycerol (n-C18:1) [cytosol]. 2-Acyl-sn-glycero-3-phosphoglycerol (n-C18:1) transporter via facilitated diffusion (periplasm), encoded by ECIAI1_2944.
- 3-Hydroxypropanoate [cytosol] + H+ [cytosol] → H+ [periplasm] + 3-Hydroxypropanoate [periplasm]. 3-hydroxypropionate transport via proton symport (periplasm), no gene assigned.
- 5-Dehydro-D-gluconate [periplasm] + H+ [periplasm] ⇌ H+ [cytosol] + 5-Dehydro-D-gluconate [cytosol]. 5-Dehydro-D-gluconate transport via proton symport, reversible (periplasm), no gene assigned.
- H+ [cytosol] + 5-Methylthio-D-ribose [cytosol] → 5-Methylthio-D-ribose [periplasm] + H+ [periplasm]. 5-Methylthio-D-ribose transport via proton symport (periplasm), no gene assigned.
- Acetoacetate [periplasm] + H+ [periplasm] ⇌ H+ [cytosol] + Acetoacetate [cytosol]. acetoacetate transport via proton symport  (periplasm), no gene assigned.
- Acetaldehyde [periplasm] ⇌ Acetaldehyde [cytosol]. acetaldehyde reversible transport (periplasm), spontaneous (no gene).
- N-Acetyl-D-glucosamine [periplasm] + Phosphoenolpyruvate [cytosol] → Pyruvate [cytosol] + N-Acetyl-D-glucosamine 6-phosphate [cytosol]. N-Acetyl-D-glucosamine transport via PEP:Pyr PTS  (periplasm), encoded by (ECIAI1_2475 and ECIAI1_1137 and ECIAI1_2473 and ECIAI1_2474) or (ECIAI1_0657 and ECIAI1_2473 and ECIAI1_2474).
- Pyruvate [periplasm] + H+ [periplasm] ⇌ H+ [cytosol] + Pyruvate [cytosol]. pyruvate reversible transport via proton symport (periplasm), no gene assigned.
- N-Acetyl-D-mannosamine [periplasm] + Phosphoenolpyruvate [cytosol] → Pyruvate [cytosol] + N-Acetyl-D-mannosamine 6-phosphate [cytosol]. N-acetyl-D-mannosamine transport via PTS  (periplasm), encoded by ECIAI1_1886 and ECIAI1_1887 and ECIAI1_1888 and ECIAI1_2473 and ECIAI1_2474.
- N-Acetylmuramate [periplasm] + Phosphoenolpyruvate [cytosol] → Pyruvate [cytosol] + N-acetylmuramate 6-phosphate [cytosol]. N-acetylmuramate transport via PEP:Pyr PTS (periplasm), encoded by ECIAI1_2475 and ECIAI1_2486 and ECIAI1_2473 and ECIAI1_2474.
- N-Acetylneuraminate [periplasm] + H+ [periplasm] → H+ [cytosol] + N-Acetylneuraminate [cytosol]. N-acetylneuraminate proton symport (periplasm), encoded by ECIAI1_3366.
- O-Acetyl-L-serine [cytosol] → O-Acetyl-L-serine [periplasm]. O-Acetyl-L-serine export via facilitated transport, encoded by ECIAI1_2695 or ECIAI1_1552.
- Acetate [periplasm] + H+ [periplasm] ⇌ H+ [cytosol] + Acetate [cytosol]. acetate reversible transport via proton symport (periplasm), no gene assigned.
- Sodium [periplasm] + Acetate [periplasm] → Acetate [cytosol] + Sodium [cytosol]. Na+/Acetate symport (periplasm), encoded by ECIAI1_4300.
- Adenine [periplasm] + H+ [periplasm] ⇌ H+ [cytosol] + Adenine [cytosol]. adenine transport via proton symport (reversible) (periplasm), encoded by ECIAI1_3828 or ECIAI1_3840.
- Adenosine [periplasm] + H+ [periplasm] → H+ [cytosol] + Adenosine [cytosol]. adenosine transport in via proton symport (periplasm), encoded by ECIAI1_3097 or ECIAI1_2458.
- Adenosylcobalamin [periplasm] + H2O [cytosol] + ATP C10H12N5O13P3 [cytosol] → Phosphate [cytosol] + ADP C10H12N5O10P2 [cytosol] + Adenosylcobalamin [cytosol] + H+ [cytosol]. Adenosylcobalamin transport via ABC system (periplasm), encoded by ECIAI1_1767 and ECIAI1_1765 and ECIAI1_0157.
- 2-Oxoglutarate [periplasm] + H+ [periplasm] ⇌ H+ [cytosol] + 2-Oxoglutarate [cytosol]. 2-oxoglutarate reversible transport via symport (periplasm), encoded by ECIAI1_2705.
- D-Alanyl-D-alanine [periplasm] + H2O [cytosol] + ATP C10H12N5O13P3 [cytosol] → Phosphate [cytosol] + ADP C10H12N5O10P2 [cytosol] + D-Alanyl-D-alanine [cytosol] + H+ [cytosol]. D-alanyl-D-alanine (DalaDala) transport via ABC system (periplasm), encoded by (ECIAI1_1497 and ECIAI1_1496 and ECIAI1_1495 and ECIAI1_1494 and ECIAI1_1493) or (ECIAI1_3703 and ECIAI1_3701 and ECIAI1_3700 and ECIAI1_3699 and ECIAI1_3698).
- H2O [cytosol] + ATP C10H12N5O13P3 [cytosol] + L-Alanine [periplasm] → Phosphate [cytosol] + ADP C10H12N5O10P2 [cytosol] + L-Alanine [cytosol] + H+ [cytosol]. L-alanine transport via ABC system (periplasm), encoded by ECIAI1_3598 and ECIAI1_3599 and ECIAI1_3601 and ECIAI1_3606 and ECIAI1_3600.
- H+ [periplasm] + L-Alanine [periplasm] → L-Alanine [cytosol] + H+ [cytosol]. L-alanine transport in via proton symport (periplasm), encoded by ECIAI1_4442.
- L-Alanine [periplasm] + Sodium [periplasm] → L-Alanine [cytosol] + Sodium [cytosol]. L-alanine transport in via sodium symport (periplasm), encoded by ECIAI1_0007.
- Allantoin [periplasm] + H+ [periplasm] ⇌ H+ [cytosol] + Allantoin [cytosol]. allantoin transport in via proton symport (periplasm), encoded by ECIAI1_0513.
- D-Allose [periplasm] + H2O [cytosol] + ATP C10H12N5O13P3 [cytosol] → Phosphate [cytosol] + D-Allose [cytosol] + ADP C10H12N5O10P2 [cytosol] + H+ [cytosol]. D-allose transport via ABC system (periplasm), no gene assigned.
- arbtn__fe3 [periplasm] + H2O [cytosol] + ATP C10H12N5O13P3 [cytosol] → Phosphate [cytosol] + ADP C10H12N5O10P2 [cytosol] + H+ [cytosol] + arbtn__fe3 [cytosol]. aerobactin transport via ABC system (periplasm), encoded by ECIAI1_0151 and ECIAI1_0149 and ECIAI1_0150.
- Arbutin C12H16O7 [periplasm] + Phosphoenolpyruvate [cytosol] → Pyruvate [cytosol] + Arbutin 6-phosphate [cytosol]. arbutin transport via PEP:Pyr PTS (periplasm), encoded by (ECIAI1_3902 and ECIAI1_2473 and ECIAI1_2474) or (ECIAI1_2807 and ECIAI1_2473 and ECIAI1_2474).
- Phosphoenolpyruvate [cytosol] + L-Ascorbate [periplasm] → Pyruvate [cytosol] + L-ascorbate-6-phosphate [cytosol]. L-ascorbate transport via PEP:Pyr PTS (periplasm), encoded by ECIAI1_2473 and ECIAI1_2474 and ECIAI1_4428 and ECIAI1_4427 and ECIAI1_4426.
- L-Asparagine [periplasm] + H2O [cytosol] + ATP C10H12N5O13P3 [cytosol] → Phosphate [cytosol] + ADP C10H12N5O10P2 [cytosol] + L-Asparagine [cytosol] + H+ [cytosol]. L-asparagine transport via ABC system (periplasm), no gene assigned.
- L-Asparagine [periplasm] + H+ [periplasm] ⇌ H+ [cytosol] + L-Asparagine [cytosol]. L-asparagine reversible transport via proton symport (periplasm), encoded by ECIAI1_1450.
- L-Aspartate [periplasm] + H2O [cytosol] + ATP C10H12N5O13P3 [cytosol] → Phosphate [cytosol] + ADP C10H12N5O10P2 [cytosol] + L-Aspartate [cytosol] + H+ [cytosol]. L-aspartate transport via ABC system (periplasm) (EC 3.6.3.21), encoded by ECIAI1_0639 and ECIAI1_0638 and ECIAI1_0637 and ECIAI1_0636.
- L-Aspartate [periplasm] + 2 H+ [periplasm] → L-Aspartate [cytosol] + 2 H+ [cytosol]. Aspartate transport via proton symport (2 H) (periplasm), encoded by ECIAI1_3679.
- L-Aspartate [periplasm] + 3 H+ [periplasm] → L-Aspartate [cytosol] + 3 H+ [cytosol]. L-asparate transport via proton symport (3 H) (periplasm), encoded by ECIAI1_4371 or ECIAI1_4353.
- L-Aspartate [periplasm] + H+ [periplasm] → L-Aspartate [cytosol] + H+ [cytosol]. L-aspartate transport in via proton symport (periplasm), encoded by ECIAI1_4311.
- H+ [periplasm] + ala__B [periplasm] → ala__B [cytosol] + H+ [cytosol]. beta-alanine transport in via proton symport (periplasm), encoded by ECIAI1_4442.
- Biotin [periplasm] + H+ [periplasm] → Biotin [cytosol] + H+ [cytosol]. Biotin transport via proton symport (periplasm), no gene assigned.
- H2O [cytosol] + ATP C10H12N5O13P3 [cytosol] + Butanesulfonate [periplasm] → Phosphate [cytosol] + ADP C10H12N5O10P2 [cytosol] + Butanesulfonate [cytosol] + H+ [cytosol]. butanesulfonate transport via ABC system (periplasm), encoded by (ECIAI1_0977 and ECIAI1_0974 and ECIAI1_0975) or (ECIAI1_0364 and ECIAI1_0365 and ECIAI1_0366).
- Butyrate (n-C4:0) [periplasm] + H+ [periplasm] ⇌ H+ [cytosol] + Butyrate (n-C4:0) [cytosol]. Butyrate transport via proton symport, reversible (periplasm), no gene assigned.
- Cobinamide [periplasm] + H2O [cytosol] + ATP C10H12N5O13P3 [cytosol] → Phosphate [cytosol] + ADP C10H12N5O10P2 [cytosol] + Cobinamide [cytosol] + H+ [cytosol]. Cobinamide transport via ABC system (uptake, periplasm) (EC 3.6.3.33), encoded by ECIAI1_1767 and ECIAI1_1765 and ECIAI1_0157.
- Cob(I)alamin [periplasm] + H2O [cytosol] + ATP C10H12N5O13P3 [cytosol] → Phosphate [cytosol] + ADP C10H12N5O10P2 [cytosol] + Cob(I)alamin [cytosol] + H+ [cytosol]. Cob(1)alamin transport via ABC system (periplasm) (EC 3.6.3.33), encoded by ECIAI1_1767 and ECIAI1_1765 and ECIAI1_0157.
- Cys Gly C5H10N2O3S [periplasm] + H2O [cytosol] + ATP C10H12N5O13P3 [cytosol] → Phosphate [cytosol] + ADP C10H12N5O10P2 [cytosol] + Cys Gly C5H10N2O3S [cytosol] + H+ [cytosol]. L-Cysteinylglycine (Cys-Gly) transport via ABC system (periplasm), encoded by ECIAI1_3703 and ECIAI1_3701 and ECIAI1_3700 and ECIAI1_3699 and ECIAI1_3698.
- H2O [cytosol] + ATP C10H12N5O13P3 [cytosol] + Choline C5H14NO [periplasm] → Phosphate [cytosol] + Choline C5H14NO [cytosol] + ADP C10H12N5O10P2 [cytosol] + H+ [cytosol]. choline transport via ABC system (periplasm), encoded by ECIAI1_2206 and ECIAI1_2207 and ECIAI1_2208 and ECIAI1_2209.
- Choline C5H14NO [periplasm] + H+ [periplasm] → H+ [cytosol] + Choline C5H14NO [cytosol]. choline transport via proton symport (periplasm), encoded by ECIAI1_0311 or ECIAI1_1870.
- N,N'-diacetylchitobiose [periplasm] + Phosphoenolpyruvate [cytosol] → Pyruvate [cytosol] + Diacetylchitobiose-6-phosphate [cytosol]. chitobiose transport via PEP:Pyr PTS (periplasm), encoded by ECIAI1_2474.
- CO2 [periplasm] ⇌ CO2 [cytosol]. CO2 transporter via diffusion (periplasm), spontaneous (no gene).
- Coprogen [periplasm] + H2O [cytosol] + ATP C10H12N5O13P3 [cytosol] → Phosphate [cytosol] + ADP C10H12N5O10P2 [cytosol] + H+ [cytosol] + Coprogen [cytosol]. coprogen transport via ABC system (periplasm), encoded by ECIAI1_0151 and ECIAI1_0149 and ECIAI1_0150.
- L-Carnitine [periplasm] + H2O [cytosol] + ATP C10H12N5O13P3 [cytosol] → Phosphate [cytosol] + L-Carnitine [cytosol] + ADP C10H12N5O10P2 [cytosol] + H+ [cytosol]. L-carnitine transport via ABC system (periplasm), encoded by ECIAI1_2773 and ECIAI1_2774 and ECIAI1_2775.
- L-Carnitine [periplasm] + H+ [periplasm] ⇌ H+ [cytosol] + L-Carnitine [cytosol]. L-carnitine outward transport (H+ antiport), encoded by ECIAI1_4340.
- Gamma-butyrobetaine [cytosol] + L-Carnitine [periplasm] → Gamma-butyrobetaine [periplasm] + L-Carnitine [cytosol]. Carnitine/butyrobetaine antiporter (periplasm), encoded by ECIAI1_0042.
- Cytosine [periplasm] + H+ [periplasm] → H+ [cytosol] + Cytosine [cytosol]. cytosine transport in via proton symport (periplasm), encoded by ECIAI1_0338.
- Crotonobetaine [periplasm] + H2O [cytosol] + ATP C10H12N5O13P3 [cytosol] → Phosphate [cytosol] + Crotonobetaine [cytosol] + ADP C10H12N5O10P2 [cytosol] + H+ [cytosol]. crotonobetaine transport via ABC system (periplasm), encoded by ECIAI1_2773 and ECIAI1_2774 and ECIAI1_2775.
- Crotonobetaine [periplasm] + H+ [periplasm] ⇌ H+ [cytosol] + Crotonobetaine [cytosol]. cronobetaine outward transport (H+ antiport), encoded by ECIAI1_4340.
- D-Cysteine [periplasm] + H2O [cytosol] + ATP C10H12N5O13P3 [cytosol] → Phosphate [cytosol] + ADP C10H12N5O10P2 [cytosol] + D-Cysteine [cytosol] + H+ [cytosol]. D-cysteine uptake via ABC system (periplasm), no gene assigned.
- Cytidine [periplasm] + H+ [periplasm] → Cytidine [cytosol] + H+ [cytosol]. cytidine transport in via proton symport (periplasm), encoded by ECIAI1_2458 or ECIAI1_3097.
- dad__2 [periplasm] + H+ [periplasm] → H+ [cytosol] + dad__2 [cytosol]. deoxyadenosine transport in via proton symport (periplasm), encoded by ECIAI1_3097 or ECIAI1_2458.
- D-Alanine [periplasm] + H+ [periplasm] → H+ [cytosol] + D-Alanine [cytosol]. D-alanine transport in via proton symport (periplasm), encoded by ECIAI1_4442.
- Meso-2,6-Diaminoheptanedioate [periplasm] + H2O [cytosol] + ATP C10H12N5O13P3 [cytosol] → Phosphate [cytosol] + Meso-2,6-Diaminoheptanedioate [cytosol] + ADP C10H12N5O10P2 [cytosol] + H+ [cytosol]. M-diaminopimelic acid ABC transport (periplasm), no gene assigned.
- Deoxycytidine [periplasm] + H+ [periplasm] → H+ [cytosol] + Deoxycytidine [cytosol]. deoxycytidine transport in via proton symport (periplasm), encoded by ECIAI1_2458 or ECIAI1_3097.
- 2-Dehydro-3-deoxy-D-gluconate [periplasm] + H+ [periplasm] ⇌ H+ [cytosol] + 2-Dehydro-3-deoxy-D-gluconate [cytosol]. 2-dehydro-3-deoxy-D-gluconate transport via proton symport, reversible (periplasm), encoded by ECIAI1_4115.
- Deoxyguanosine [periplasm] + H+ [periplasm] → H+ [cytosol] + Deoxyguanosine [cytosol]. deoxyguanosine transport in via proton symport (periplasm), encoded by ECIAI1_3097.
- Dihydroxyacetone [periplasm] ⇌ Dihydroxyacetone [cytosol]. Dihydroxyacetone transport via facilitated diffusion (periplasm), no gene assigned.
- H+ [periplasm] + Deoxyinosine [periplasm] → H+ [cytosol] + Deoxyinosine [cytosol]. deoxyinosine transport in via proton symport (periplasm), encoded by ECIAI1_3097.
- Dimethyl sulfoxide [periplasm] ⇌ Dimethyl sulfoxide [cytosol]. Dimethyl sulfoxide transport via diffusion (periplasm), spontaneous (no gene).
- D-Serine [periplasm] + H+ [periplasm] → H+ [cytosol] + D-Serine [cytosol]. D-serine transport in via proton symport (periplasm), encoded by ECIAI1_4442.
- Deoxyuridine [periplasm] + H+ [periplasm] → Deoxyuridine [cytosol] + H+ [cytosol]. deoxyuridine transport in via proton symport (periplasm), encoded by ECIAI1_3097 or ECIAI1_2458.
- Ethanolamine [periplasm] + H+ [periplasm] → H+ [cytosol] + Ethanolamine [cytosol]. ethanolamine transport in via proton symport, no gene assigned.
- Ethanesulfonate [periplasm] + H2O [cytosol] + ATP C10H12N5O13P3 [cytosol] → Phosphate [cytosol] + ADP C10H12N5O10P2 [cytosol] + Ethanesulfonate [cytosol] + H+ [cytosol]. ethanesulfonate transport via ABC system (periplasm), encoded by ECIAI1_0977 and ECIAI1_0974 and ECIAI1_0975.
- Ethanol [periplasm] ⇌ Ethanol [cytosol]. ethanol reversible transport via diffusion (periplasm), spontaneous (no gene).
- D-Fructose 6-phosphate [periplasm] + 2 Phosphate [cytosol] → 2 Phosphate [periplasm] + D-Fructose 6-phosphate [cytosol]. Fructose-6-phosphate transport via phosphate antiport (periplasm), encoded by ECIAI1_3842.
- Formaldehyde [periplasm] ⇌ Formaldehyde [cytosol]. formaldehyde transport via diffusion (periplasm), spontaneous (no gene).
- H+ [periplasm] + Enterochelin [cytosol] → H+ [cytosol] + Enterochelin [periplasm]. enterochelin transport (secretion), encoded by ECIAI1_0575.
- Phosphoenolpyruvate [cytosol] + D-Fructose [periplasm] → D-Fructose 6-phosphate [cytosol] + Pyruvate [cytosol]. Fructose transport via PEP:Pyr PTS (f6p generating) (periplasm), encoded by ECIAI1_1886 and ECIAI1_1887 and ECIAI1_1888 and ECIAI1_2473 and ECIAI1_2474.
- D-Fructose [periplasm] + Phosphoenolpyruvate [cytosol] → Pyruvate [cytosol] + D-Fructose 1-phosphate [cytosol]. D-fructose transport via PEP:Pyr PTS (periplasm), encoded by ECIAI1_2247 and ECIAI1_2249 and ECIAI1_2473 and ECIAI1_2474.
- H+ [periplasm] + L-Fucose [periplasm] ⇌ H+ [cytosol] + L-Fucose [cytosol]. L-fucose transport via proton symport (periplasm), encoded by ECIAI1_2911.
- 2 H+ [periplasm] + Fumarate [periplasm] → Fumarate [cytosol] + 2 H+ [cytosol]. Fumarate transport via proton symport (2 H) (periplasm), encoded by ECIAI1_3679.
- 3 H+ [periplasm] + Fumarate [periplasm] → Fumarate [cytosol] + 3 H+ [cytosol]. Fumarate transport via proton symport (3 H) (periplasm), encoded by ECIAI1_4371 or ECIAI1_4353 or ECIAI1_0605.
- H2O [cytosol] + ATP C10H12N5O13P3 [cytosol] + Sn-Glycero-3-phosphocholine [periplasm] → Phosphate [cytosol] + ADP C10H12N5O10P2 [cytosol] + H+ [cytosol] + Sn-Glycero-3-phosphocholine [cytosol]. sn-glycerol-3-phosphocholine transport via ABC system (periplasm), encoded by ECIAI1_3596 and ECIAI1_3597 and ECIAI1_3594 and ECIAI1_3595.
- Sn-Glycero-3-phosphoethanolamine [periplasm] + H2O [cytosol] + ATP C10H12N5O13P3 [cytosol] → Phosphate [cytosol] + Sn-Glycero-3-phosphoethanolamine [cytosol] + ADP C10H12N5O10P2 [cytosol] + H+ [cytosol]. sn-glycerol-3-phosphoethanolamine transport via ABC system (periplasm), encoded by ECIAI1_3596 and ECIAI1_3597 and ECIAI1_3594 and ECIAI1_3595.
- Glycerophosphoglycerol [periplasm] + H2O [cytosol] + ATP C10H12N5O13P3 [cytosol] → Phosphate [cytosol] + ADP C10H12N5O10P2 [cytosol] + H+ [cytosol] + Glycerophosphoglycerol [cytosol]. sn-glycerol-3-phosphoglycerol transport via ABC system (periplasm), encoded by ECIAI1_3596 and ECIAI1_3597 and ECIAI1_3594 and ECIAI1_3595.
- Sn-Glycero-3-phospho-1-inositol [periplasm] + H2O [cytosol] + ATP C10H12N5O13P3 [cytosol] → Phosphate [cytosol] + ADP C10H12N5O10P2 [cytosol] + Sn-Glycero-3-phospho-1-inositol [cytosol] + H+ [cytosol]. sn-glycerol-3-phosphoethanolamine transport via ABC system (periplasm), encoded by ECIAI1_3596 and ECIAI1_3597 and ECIAI1_3594 and ECIAI1_3595.
- Glycerophosphoserine [periplasm] + H2O [cytosol] + ATP C10H12N5O13P3 [cytosol] → Phosphate [cytosol] + Glycerophosphoserine [cytosol] + ADP C10H12N5O10P2 [cytosol] + H+ [cytosol]. sn-glycerol-3-phosphoserine transport via ABC system (periplasm), encoded by ECIAI1_3596 and ECIAI1_3597 and ECIAI1_3594 and ECIAI1_3595.
- D-Glucose 6-phosphate [periplasm] + 2 Phosphate [cytosol] → D-Glucose 6-phosphate [cytosol] + 2 Phosphate [periplasm]. Glucose-6-phosphate transport via phosphate antiport (periplasm), encoded by ECIAI1_3842.
- D-Galactonate [periplasm] + H+ [periplasm] → H+ [cytosol] + D-Galactonate [cytosol]. D-galactonate transport via proton symport (periplasm), encoded by ECIAI1_3869.
- D-Galactarate [periplasm] + H+ [periplasm] ⇌ H+ [cytosol] + D-Galactarate [cytosol]. D-galactarte transport via proton symport, reversible (periplasm), encoded by ECIAI1_2897 or ECIAI1_3275.
- Galactitol [periplasm] + Phosphoenolpyruvate [cytosol] → Galactitol 1-phosphate [cytosol] + Pyruvate [cytosol]. Galactitol transport via PEP:Pyr PTS (periplasm), encoded by ECIAI1_2168 and ECIAI1_2167 and ECIAI1_2166 and ECIAI1_2473 and ECIAI1_2474.
- D-Galacturonate [periplasm] + H+ [periplasm] ⇌ H+ [cytosol] + D-Galacturonate [cytosol]. D-galacturonate transport via proton symport, reversible (periplasm), encoded by ECIAI1_3239.
- D-Galactose [periplasm] + H2O [cytosol] + ATP C10H12N5O13P3 [cytosol] → Phosphate [cytosol] + ADP C10H12N5O10P2 [cytosol] + H+ [cytosol] + D-Galactose [cytosol]. D-galactose transport via ABC system (periplasm) (EC 3.6.3.17), encoded by (ECIAI1_2226 and ECIAI1_2227 and ECIAI1_2225) or (ECIAI1_4463 and ECIAI1_4460 and ECIAI1_4461 and ECIAI1_4462).
- H+ [periplasm] + D-Galactose [periplasm] → H+ [cytosol] + D-Galactose [cytosol]. D-galactose transport in via proton symport (periplasm), encoded by ECIAI1_3076.
- D-Glucosamine 6-phosphate [periplasm] + 2 Phosphate [cytosol] → 2 Phosphate [periplasm] + D-Glucosamine 6-phosphate [cytosol]. D-Glucosamine 6-phosphate transport via phosphate antiport (periplasm), encoded by ECIAI1_3842.
- D-Glucosamine [periplasm] + Phosphoenolpyruvate [cytosol] → D-Glucosamine 6-phosphate [cytosol] + Pyruvate [cytosol]. D-glucosamine transport via PEP:Pyr PTS (periplasm), encoded by ECIAI1_1886 and ECIAI1_1887 and ECIAI1_1888 and ECIAI1_2473 and ECIAI1_2474.
- D-Gluconate [periplasm] + H+ [periplasm] ⇌ H+ [cytosol] + D-Gluconate [cytosol]. D-gluconate transport via proton symport, reversible (periplasm), encoded by ECIAI1_4537 or ECIAI1_3581 or ECIAI1_3559.
- D-Glucarate [periplasm] + H+ [periplasm] ⇌ H+ [cytosol] + D-Glucarate [cytosol]. D-glucarate transport via proton symport, reversible (periplasm), encoded by ECIAI1_3275 or ECIAI1_2897.
- H+ [periplasm] + D-Glucuronate [periplasm] ⇌ H+ [cytosol] + D-Glucuronate [cytosol]. D-glucuronate transport via proton symport, reversible (periplasm), encoded by ECIAI1_4115 or ECIAI1_3239.
- H2O [cytosol] + ATP C10H12N5O13P3 [cytosol] + D-Glucose [periplasm] → Phosphate [cytosol] + ADP C10H12N5O10P2 [cytosol] + D-Glucose [cytosol] + H+ [cytosol]. D-glucose transport via ABC system (periplasm) (EC 3.6.3.17), encoded by ECIAI1_2226 and ECIAI1_2227 and ECIAI1_2225.
- D-Glucose [periplasm] + Phosphoenolpyruvate [cytosol] → Pyruvate [cytosol] + D-Glucose 6-phosphate [cytosol]. D-glucose transport via PEP:Pyr PTS (periplasm), encoded by (ECIAI1_2475 and ECIAI1_1672 and ECIAI1_2473 and ECIAI1_2474) or (ECIAI1_2475 and ECIAI1_1137 and ECIAI1_2473 and ECIAI1_2474) or (ECIAI1_1886 and ECIAI1_1887 and ECIAI1_1888 and ECIAI1_2473 and ECIAI1_2474).
- D-Glucose [periplasm] + H+ [periplasm] → D-Glucose [cytosol] + H+ [cytosol]. D-glucose transport in via proton symport (periplasm), encoded by ECIAI1_3076.
- L-Glutamine [periplasm] + H2O [cytosol] + ATP C10H12N5O13P3 [cytosol] → Phosphate [cytosol] + ADP C10H12N5O10P2 [cytosol] + H+ [cytosol] + L-Glutamine [cytosol]. L-glutamine transport via ABC system (periplasm) (EC 3.6.3.21), encoded by ECIAI1_0849 and ECIAI1_0848 and ECIAI1_0847.
- L-Glutamate [periplasm] + H2O [cytosol] + ATP C10H12N5O13P3 [cytosol] → Phosphate [cytosol] + ADP C10H12N5O10P2 [cytosol] + L-Glutamate [cytosol] + H+ [cytosol]. L-glutamate transport via ABC system (periplasm) (EC 3.6.3.21), encoded by ECIAI1_0639 and ECIAI1_0638 and ECIAI1_0637 and ECIAI1_0636.
- L-Glutamate [periplasm] + 4-Aminobutanoate [cytosol] ⇌ 4-Aminobutanoate [periplasm] + L-Glutamate [cytosol]. 4-aminobutyrate/glutamate antiport (periplasm), encoded by ECIAI1_1502.
- 4-Aminobutanoate [periplasm] + H+ [periplasm] → H+ [cytosol] + 4-Aminobutanoate [cytosol]. 4-aminobutyrate transport in via proton symport (periplasm), encoded by ECIAI1_2759.
- L-Glutamate [periplasm] + H+ [periplasm] ⇌ H+ [cytosol] + L-Glutamate [cytosol]. L-glutamate transport via proton symport, reversible (periplasm), encoded by ECIAI1_4311.
- Sodium [periplasm] + L-Glutamate [periplasm] → L-Glutamate [cytosol] + Sodium [cytosol]. Na+/glutamate symport (periplasm), encoded by ECIAI1_3826.
- D-Glyceraldehyde [periplasm] ⇌ D-Glyceraldehyde [cytosol]. Glyceraldehyde facilitated diffusion (periplasm), encoded by ECIAI1_4132.
- Glycine betaine [periplasm] + H2O [cytosol] + ATP C10H12N5O13P3 [cytosol] → Phosphate [cytosol] + ADP C10H12N5O10P2 [cytosol] + Glycine betaine [cytosol] + H+ [cytosol]. Glycine betaine transport via ABC system (periplasm), encoded by ECIAI1_2206 and ECIAI1_2207 and ECIAI1_2208 and ECIAI1_2209.
- Glycine betaine [periplasm] + H+ [periplasm] → H+ [cytosol] + Glycine betaine [cytosol]. Glycine betaine transport via proton symport (periplasm), encoded by ECIAI1_1870 or ECIAI1_4340.
- Glycerol 2-phosphate [periplasm] + H2O [cytosol] + ATP C10H12N5O13P3 [cytosol] → Phosphate [cytosol] + ADP C10H12N5O10P2 [cytosol] + H+ [cytosol] + Glycerol 2-phosphate [cytosol]. sn-Glycerol 2-phosphate transport via ABC system (periplasm), encoded by ECIAI1_3596 and ECIAI1_3597 and ECIAI1_3594 and ECIAI1_3595.
- Glycerol 3-phosphate [periplasm] + H2O [cytosol] + ATP C10H12N5O13P3 [cytosol] → Phosphate [cytosol] + ADP C10H12N5O10P2 [cytosol] + Glycerol 3-phosphate [cytosol] + H+ [cytosol]. sn-Glycerol 3-phosphate transport via ABC system (periplasm) (EC 3.6.3.20), encoded by ECIAI1_3596 and ECIAI1_3597 and ECIAI1_3594 and ECIAI1_3595.
- Glycerol 3-phosphate [periplasm] + Phosphate [cytosol] → Phosphate [periplasm] + Glycerol 3-phosphate [cytosol]. Glycerol-3-phosphate : phosphate antiporter (periplasm), encoded by ECIAI1_2318.
- H+ [periplasm] + (R)-Glycerate [periplasm] ⇌ (R)-Glycerate [cytosol] + H+ [cytosol]. D-glycerate transport via proton symport, reversible (periplasm), encoded by ECIAI1_2897 or ECIAI1_3275.
- Glycolate C2H3O3 [periplasm] + H+ [periplasm] ⇌ H+ [cytosol] + Glycolate C2H3O3 [cytosol]. glycolate transport via proton symport, reversible (periplasm), encoded by ECIAI1_3116.
- Sodium [periplasm] + Glycolate C2H3O3 [periplasm] → Glycolate C2H3O3 [cytosol] + Sodium [cytosol]. glycolate transport via sodium symport (periplasm), encoded by ECIAI1_4300.
- Glycerol [cytosol] ⇌ Glycerol [periplasm]. glycerol transport via channel (periplasm), encoded by ECIAI1_4132 (can also be spontaneous).
- Glycine [periplasm] + H+ [periplasm] → Glycine [cytosol] + H+ [cytosol]. glycine transport in via proton symport (periplasm), encoded by ECIAI1_4442 or ECIAI1_1870.
- Glycine [periplasm] + Sodium [periplasm] → Glycine [cytosol] + Sodium [cytosol]. glycine transport in via sodium symport (periplasm), encoded by ECIAI1_0007.
- Guanosine [periplasm] + H+ [periplasm] → H+ [cytosol] + Guanosine [cytosol]. guanosine transport in via proton symport (periplasm), encoded by ECIAI1_3097.
- Guanine [periplasm] + H+ [periplasm] → H+ [cytosol] + Guanine [cytosol]. guanine transport in via proton symport (periplasm), encoded by ECIAI1_3828.
- Guanine [periplasm] ⇌ Guanine [cytosol]. Guanine transport via diffusion (periplasm), no gene assigned.
- H2O [periplasm] ⇌ H2O [cytosol]. H2O transport via diffusion (periplasm), encoded by ECIAI1_0915 (can also be spontaneous).
- Hydrogen sulfide [cytosol] → Hydrogen sulfide [periplasm]. h2s transport (periplasm), spontaneous (no gene).
- Hydrogen [periplasm] ⇌ Hydrogen [cytosol]. hydrogen transport diffusion (periplasm), spontaneous (no gene).
- Hexanoate (n-C6:0) [periplasm] + H+ [periplasm] ⇌ H+ [cytosol] + Hexanoate (n-C6:0) [cytosol]. hexanoate transport via proton symport, reversible (periplasm), no gene assigned.
- H2O [cytosol] + ATP C10H12N5O13P3 [cytosol] + L-Histidine [periplasm] → Phosphate [cytosol] + ADP C10H12N5O10P2 [cytosol] + H+ [cytosol] + L-Histidine [cytosol]. L-histidine transport via ABC system (periplasm) (EC 3.6.3.21), encoded by ECIAI1_2385 and ECIAI1_2383 and ECIAI1_2382 and ECIAI1_2384.
- L-Histidine [periplasm] + H+ [periplasm] ⇌ H+ [cytosol] + L-Histidine [cytosol]. L-histidine reversible transport via proton symport (periplasm), encoded by ECIAI1_0109.
- L-Homoserine [cytosol] + H+ [periplasm] → H+ [cytosol] + L-Homoserine [periplasm]. L-homoserineserine efflux via proton symport, encoded by ECIAI1_0851 or ECIAI1_4018.
- Hypoxanthine [periplasm] ⇌ Hypoxanthine [cytosol]. Hypoxanthine transport (periplasm), no gene assigned.
- L-Idonate [periplasm] + H+ [periplasm] ⇌ H+ [cytosol] + L-Idonate [cytosol]. L-idonate transport via proton symport, reversible (periplasm) (EC 3.6.3), no gene assigned.
- L-Isoleucine [periplasm] + H2O [cytosol] + ATP C10H12N5O13P3 [cytosol] → Phosphate [cytosol] + ADP C10H12N5O10P2 [cytosol] + L-Isoleucine [cytosol] + H+ [cytosol]. L-isoleucine transport via ABC system (periplasm), encoded by ECIAI1_3598 and ECIAI1_3599 and ECIAI1_3601 and ECIAI1_3606 and ECIAI1_3600.
- L-Isoleucine [periplasm] + H+ [periplasm] ⇌ H+ [cytosol] + L-Isoleucine [cytosol]. L-isoleucine reversible transport via proton symport (periplasm), encoded by ECIAI1_0401.
- Sodium [periplasm] + Myo-Inositol [periplasm] → Myo-Inositol [cytosol] + Sodium [cytosol]. Na+/myo-inositol symporter (periplasm), encoded by ECIAI1_3857.
- Inosine [periplasm] + H+ [periplasm] → H+ [cytosol] + Inosine [cytosol]. inosine transport in via proton symport (periplasm), encoded by ECIAI1_3097.
- H2O [cytosol] + ATP C10H12N5O13P3 [cytosol] + Isethionic acid [periplasm] → Phosphate [cytosol] + Isethionic acid [cytosol] + ADP C10H12N5O10P2 [cytosol] + H+ [cytosol]. isethionate transport via ABC system (periplasm), encoded by (ECIAI1_0364 and ECIAI1_0365 and ECIAI1_0366) or (ECIAI1_0977 and ECIAI1_0974 and ECIAI1_0975).
- KDO(2)-lipid IV(A) [cytosol] + H2O [cytosol] + ATP C10H12N5O13P3 [cytosol] → Phosphate [cytosol] + ADP C10H12N5O10P2 [cytosol] + KDO(2)-lipid IV(A) [periplasm] + H+ [cytosol]. KDO(2)-lipid IV A transport via ABC system (periplasm), encoded by ECIAI1_0955.
- H+ [periplasm] + L-alanine-D-glutamate [periplasm] → H+ [cytosol] + L-alanine-D-glutamate [cytosol]. L-alanyl-D-glutamate transport in via proton symport (periplasm), encoded by ECIAI1_1686 or ECIAI1_3641 or ECIAI1_4363 or ECIAI1_0683.
- H+ [periplasm] + L-alanine-L-glutamate [periplasm] → H+ [cytosol] + L-alanine-L-glutamate [cytosol]. L-alanyl-L-glutamate transport in via proton symport (periplasm), encoded by ECIAI1_1686 or ECIAI1_3641 or ECIAI1_4363 or ECIAI1_0683.
- L-Leucine [periplasm] + H2O [cytosol] + ATP C10H12N5O13P3 [cytosol] → Phosphate [cytosol] + L-Leucine [cytosol] + ADP C10H12N5O10P2 [cytosol] + H+ [cytosol]. L-leucine transport via ABC system (periplasm), encoded by (ECIAI1_3598 and ECIAI1_3599 and ECIAI1_3601 and ECIAI1_3606 and ECIAI1_3600) or (ECIAI1_3598 and ECIAI1_3599 and ECIAI1_3601 and ECIAI1_3602 and ECIAI1_3600).
- L-Leucine [periplasm] + H+ [periplasm] ⇌ H+ [cytosol] + L-Leucine [cytosol]. L-leucine reversible transport via proton symport (periplasm), encoded by ECIAI1_0401.
- Lipoate [periplasm] + H+ [periplasm] → H+ [cytosol] + Lipoate [cytosol]. Lipoate transport via proton symport (periplasm), no gene assigned.
- L-Lyxose [periplasm] + H+ [periplasm] → H+ [cytosol] + L-Lyxose [cytosol]. L-Lyxose transport via proton symport (periplasm), encoded by ECIAI1_4113.
- 2 H+ [periplasm] + D-Malate [periplasm] → 2 H+ [cytosol] + D-Malate [cytosol]. D-Malate transport via proton symport (2 H) (periplasm), encoded by ECIAI1_3679.
- H2O [cytosol] + ATP C10H12N5O13P3 [cytosol] + Maltohexaose [periplasm] → Phosphate [cytosol] + ADP C10H12N5O10P2 [cytosol] + Maltohexaose [cytosol] + H+ [cytosol]. maltohexaose transport via ABC system (periplasm), encoded by ECIAI1_4262 and ECIAI1_4261 and ECIAI1_4260 and ECIAI1_4264.
- Maltopentaose [periplasm] + H2O [cytosol] + ATP C10H12N5O13P3 [cytosol] → Phosphate [cytosol] + ADP C10H12N5O10P2 [cytosol] + H+ [cytosol] + Maltopentaose [cytosol]. maltopentaose transport via ABC system (periplasm), encoded by ECIAI1_4262 and ECIAI1_4261 and ECIAI1_4260 and ECIAI1_4264.